Lysine biosynthesis in Lentilactobacillus parabuchneri
Subsystem of Lactobacillus parabuchneri strain FAM23282 (Tjmoutinho/Lactobacillus), a genome-scale metabolic model of Lentilactobacillus parabuchneri. It holds 7 reactions and 4 genes.
The model file names no subsystems; reactions are grouped by the subsystem or pathway that their identifiers have in BiGG, VMH, KEGG or MetaCyc, so a group may be only a fragment of its pathway.

1. N6-Acetyl-LL-2,6-diaminoheptanedioate amidohydrolase, EC 3.5.1.47
   H2O + N-acetyl-LL-2,6-diaminopimelate <-> Acetate + LL-2,6-Diaminopimelate  (cytosol)
   Genes: 152331_._25_._peg_._1195

2. LL-2,6-Diaminoheptanedioate 2-epimerase, EC 5.1.1.7
   LL-2,6-Diaminopimelate <-> meso-2,6-Diaminopimelate  (cytosol)
   Genes: 152331_._25_._peg_._1190

3. meso-2,6-diaminoheptanedioate carboxy-lyase (L-lysine-forming), EC 4.1.1.20
   H+ + meso-2,6-Diaminopimelate <-> CO2 + L-Lysine  (cytosol)
   Genes: 152331_._25_._peg_._1193

4. UDP-N-acetylmuramoyl-L-alanyl-D-glutamate:(L)-meso-2,6-diaminoheptanedioate gamma-ligase (ADP-forming), EC 6.3.2.13
   ATP + meso-2,6-Diaminopimelate + UDP-N-acetylmuramoyl-L-alanyl-D-glutamate -> ADP + Phosphate + H+ + UDP-N-acetylmuramoyl-L-alanyl-D-gamma-glutamyl-meso-2-6-diaminopimelate  (cytosol)

5. UDP-N-acetylmuramoyl-L-alanyl-D-glutamyl-meso-2,6-diaminoheptanedioate:D-alanyl-D-alanine ligase(ADP-forming), EC 6.3.2.10, 6.3.2.15
   ATP + Ala-Ala + UDP-N-acetylmuramoyl-L-alanyl-D-gamma-glutamyl-meso-2-6-diaminopimelate -> ADP + Phosphate + H+ + UDP-N-acetylmuramoyl-L-alanyl-D-glutamyl-6-carboxy-L-lysyl-D-alanyl- D-alanine  (cytosol)

6. rxn03012, EC 3.5.99.-
   L-2-Amino-6-oxopimelate -> H2O + H+ + tetrahydrodipicolinate  (cytosol)

7. Acetyl-CoA:L-2,3,4,5-tetrahydrodipicolinate N2-acetyltransferase, EC 2.3.1.89
   H2O + Acetyl-CoA + tetrahydrodipicolinate <-> CoA + L-2-Acetamido-6-oxopimelate  (cytosol)
   Genes: 152331_._25_._peg_._1194